One subsystem of Lactobacillus plantarum CMPG5300 (Tjmoutinho/Lactobacillus), a genome-scale metabolic model of Lactiplantibacillus plantarum CMPG5300: 43 reactions and 44 genes.
The model file names no subsystems; reactions are grouped by the subsystem or pathway that their identifiers have in BiGG, VMH, KEGG or MetaCyc, so a group may be only a fragment of its pathway.

- ATP + CMP + H+ <=> ADP + CDP in the cytosol. ATP:CMP phosphotransferase (EC 2.7.4.14, 2.7.4.25), encoded by 1304889_._3_._peg_._1648.
- CDP + trdrd => H2O + dCDP + trdox in the cytosol. 2'-Deoxycytidine diphosphate:oxidized-thioredoxin 2'-oxidoreductase (EC 1.17.4.1), encoded by (1304889_._3_._peg_._2307 or 1304889_._3_._peg_._3440) and (1304889_._3_._peg_._3437 or 1304889_._3_._peg_._549) and (1304889_._3_._peg_._3439 or 1304889_._3_._peg_._550).
- ATP + dCDP <=> ADP + dCTP in the cytosol. ATP:dCDP phosphotransferase (EC 2.7.4.6), encoded by 1304889_._3_._peg_._214.
- ATP + H+ + dCMP <=> ADP + dCDP in the cytosol. ATP:dCMP phosphotransferase (EC 2.7.4.14, 2.7.4.25), encoded by 1304889_._3_._peg_._1648.
- NADPH + H+ + trdox <=> NADP + trdrd in the cytosol. NADPH:oxidized-thioredoxin oxidoreductase (EC 1.6.4.5, 1.8.1.9), encoded by 1304889_._3_._peg_._2235 or 1304889_._3_._peg_._609.
- CTP + trdrd => H2O + dCTP + trdox in the cytosol. 2'-Deoxyuridine 5'-triphosphate:oxydized-thioredoxin 2'-oxidoreductase (EC 1.17.4.2), encoded by 1304889_._3_._peg_._2520.
- UTP + trdrd => H2O + dUTP + trdox in the cytosol. 2'-Deoxyuridine 5'-triphosphate:oxydized-thioredoxin 2'-oxidoreductase (EC 1.17.4.2), encoded by 1304889_._3_._peg_._2520.
- ATP + dUDP <=> ADP + dUTP in the cytosol. ATP:dUDP phosphotransferase (EC 2.7.4.6), encoded by 1304889_._3_._peg_._214.
- H2O + dUTP => PPi + 2 H+ + dUMP in the cytosol. dUTP nucleotidohydrolase (EC 3.6.1.19, 3.6.1.23), encoded by 1304889_._3_._peg_._526 or 1304889_._3_._peg_._2920.
- ATP + Deoxyuridine <=> ADP + H+ + dUMP in the cytosol. ATP:deoxyuridine 5'-phosphotransferase (EC 2.7.1.21), encoded by 1304889_._3_._peg_._2080.
- ATP + H+ + dUMP <=> ADP + dUDP in the cytosol. ATP:dUMP phosphotransferase (EC 2.7.4.4, 2.7.4.9), encoded by 1304889_._3_._peg_._1412.
- 5-10-Methylenetetrahydrofolate + dUMP => dTMP + Dihydrofolate in the cytosol. 5,10-Methylenetetrahydrofolate:dUMP C-methyltransferase (EC 2.1.1.45), encoded by 1304889_._3_._peg_._1636.
- ATP + Thymidine <=> ADP + H+ + dTMP in the cytosol. ATP:thymidine 5'-phosphotransferase (EC 2.7.1.21), encoded by 1304889_._3_._peg_._2080.
- ATP + H+ + dTMP <=> ADP + dTDP in the cytosol. ATP:dTMP phosphotransferase (EC 2.7.4.12, 2.7.4.13, 2.7.4.9), encoded by 1304889_._3_._peg_._558.
- ATP + dTDP <=> ADP + TTP in the cytosol. ATP:dTDP phosphotransferase (EC 2.7.4.6), encoded by 1304889_._3_._peg_._214.
- UDP + trdrd => H2O + dUDP + trdox in the cytosol. 2'-Deoxyuridine 5'-diphosphate:oxidized-thioredoxin 2'-oxidoreductase (EC 1.17.4.1), encoded by (1304889_._3_._peg_._2307 or 1304889_._3_._peg_._3440) and (1304889_._3_._peg_._3437 or 1304889_._3_._peg_._549) and (1304889_._3_._peg_._3439 or 1304889_._3_._peg_._550).
- ATP + CDP <=> ADP + CTP in the cytosol. ATP:CDP phosphotransferase (EC 2.7.4.6), encoded by 1304889_._3_._peg_._214.
- ATP + NH3 + UTP <=> ADP + Phosphate + CTP + 2 H+ in the cytosol. UTP:ammonia ligase(ADP-forming) (EC 6.3.4.2), encoded by 1304889_._3_._peg_._435 or 1304889_._3_._peg_._622.
- H2O + H+ + dCMP => NH3 + dUMP in the cytosol. dCMP aminohydrolase (EC 3.5.4.12), encoded by 1304889_._3_._peg_._1860.
- PRPP + Orotate => PPi + H+ + Orotidylic acid in the cytosol. Orotidine-5'-phosphate:diphosphate phospho-alpha-D-ribosyl-transferase (EC 2.4.2.10), encoded by 1304889_._3_._peg_._2325 or 1304889_._3_._peg_._2345.
- H+ + Orotidylic acid => CO2 + UMP in the cytosol. orotidine-5'-phosphate carboxy-lyase (UMP-forming) (EC 4.1.1.23), encoded by 1304889_._3_._peg_._2326.
- GTP + Uridine <=> GDP + H+ + UMP in the cytosol. GTP:uridine 5'-phosphotransferase (EC 2.7.1.48), encoded by 1304889_._3_._peg_._1365.
- ATP + H+ + UMP <=> ADP + UDP in the cytosol. ATP:UMP phosphotransferase (EC 2.7.4.14, 2.7.4.22, 2.7.4.4), encoded by 1304889_._3_._peg_._871 or 1304889_._3_._peg_._1412.
- ATP + Uridine <=> ADP + H+ + UMP in the cytosol. ATP:uridine 5'-phosphotransferase (EC 2.7.1.48), encoded by 1304889_._3_._peg_._1365.
- ITP + Uridine <=> H+ + IDP + UMP in the cytosol. ITP:uridine 5'-phosphotransferase (EC 2.7.1.48), encoded by 1304889_._3_._peg_._1365.
- ITP + Cytidine <=> CMP + H+ + IDP in the cytosol. ITP:cytidine 5'-phosphotransferase (EC 2.7.1.48), encoded by 1304889_._3_._peg_._1648.
- H2O + S-Dihydroorotate <=> H+ + N-Carbamoyl-L-aspartate in the cytosol. (S)-Dihydroorotate amidohydrolase (EC 3.5.2.3), encoded by 1304889_._3_._peg_._2330.
- GTP + Cytidine <=> GDP + CMP + H+ in the cytosol. GTP:cytidine 5'-phosphotransferase (EC 2.7.1.-, 2.7.1.48), encoded by 1304889_._3_._peg_._1365.
- H2O + 2',3'-Cyclic CMP => H+ + 3'-CMP in the cytosol. 2',3'-Cyclic CMP 3'-nucleotidohydrolase (EC 3.1.4.16), encoded by 1304889_._3_._peg_._2913.
- NAD + Hydrouracil <=> NADH + H+ + Uracil in the cytosol. 5,6-Dihydrouracil:NAD+ oxidoreductase (EC 1.3.1.1), encoded by 1304889_._3_._peg_._1768.
- Uracil + ribose-5-phosphate => H2O + Pseudouridine 5'-phosphate in the cytosol. uracil hydro-lyase (adding D-ribose 5-phosphate;pseudouridine-5'-phosphate-forming) (EC 3.2.-.-, 4.2.1.70), encoded by (1304889_._3_._peg_._1653 or 1304889_._3_._peg_._1654) and 1304889_._3_._peg_._1151 and 1304889_._3_._peg_._1559.
- Uracil + PRPP => PPi + H+ + UMP in the cytosol. UMP:diphosphate phospho-alpha-D-ribosyltransferase (EC 2.4.2.9), encoded by (1304889_._3_._peg_._1560 or 1304889_._3_._peg_._2332) and 1304889_._3_._peg_._2075.
- Phosphate + Uridine <=> Uracil + Ribose 1-phosphate in the cytosol. Uridine:phosphate alpha-D-ribosyltransferase (EC 2.4.2.2, 2.4.2.3), encoded by 1304889_._3_._peg_._109.
- H2O + 2',3'-Cyclic UMP => H+ + 3'-UMP in the cytosol. 2',3'-Cyclic UMP 3'-nucleotidohydrolase (EC 3.1.4.16), encoded by 1304889_._3_._peg_._2913.
- H2O + 2 ATP + L-Glutamine + H2CO3 => 2 ADP + Phosphate + L-Glutamate + 2 H+ + Carbamoylphosphate in the cytosol. hydrogen-carbonate:L-glutamine amido-ligase (ADP-forming, carbamate-phosphorylating) (EC 6.3.5.5), encoded by (1304889_._3_._peg_._1561 or 1304889_._3_._peg_._2329 or 1304889_._3_._peg_._461) and (1304889_._3_._peg_._1562 or 1304889_._3_._peg_._2328 or 1304889_._3_._peg_._460).
- L-Aspartate + Carbamoylphosphate => Phosphate + H+ + N-Carbamoyl-L-aspartate in the cytosol. Carbamoyl-phosphate:L-aspartate carbamoyltransferase (EC 2.1.3.2), encoded by 1304889_._3_._peg_._2331.
- ATP + Cytidine <=> ADP + CMP + H+ in the cytosol. ATP:cytidine 5'-phosphotransferase (EC 2.7.1.-, 2.7.1.213, 2.7.1.48), encoded by 1304889_._3_._peg_._1365.
- H2O + H+ + Deoxycytidine => NH3 + Deoxyuridine in the cytosol. Deoxycytidine aminohydrolase (EC 3.5.4.14, 3.5.4.5), encoded by 1304889_._3_._peg_._1400.
- H2O + H+ + Cytidine => NH3 + Uridine in the cytosol. Cytidine aminohydrolase (EC 3.5.4.5), encoded by 1304889_._3_._peg_._1400.
- NAD + Dihydrothymine <=> NADH + H+ + Thymine in the cytosol. 5,6-Dihydrothymine:NAD+ oxidoreductase (EC 1.3.1.1), encoded by 1304889_._3_._peg_._1768.
- ATP + UDP <=> ADP + UTP in the cytosol. ATP:UDP phosphotransferase (EC 2.7.4.6), encoded by 1304889_._3_._peg_._214.
- H2O + ATP + L-Glutamine + UTP => ADP + Phosphate + L-Glutamate + CTP + 2 H+ in the cytosol. UTP:L-glutamine amido-ligase (ADP-forming) (EC 6.3.4.2), encoded by 1304889_._3_._peg_._435 or 1304889_._3_._peg_._622.
- UTP + Cytidine <=> UDP + CMP + H+ in the cytosol. UTP:cytidine 5'-phosphotransferase (EC 2.7.1.48), encoded by 1304889_._3_._peg_._1365.

Genes: 1304889_._3_._peg_._1648, 1304889_._3_._peg_._214, 1304889_._3_._peg_._2520, 1304889_._3_._peg_._2326, 1304889_._3_._peg_._1860, 1304889_._3_._peg_._2325, 1304889_._3_._peg_._2345, 1304889_._3_._peg_._2330, 1304889_._3_._peg_._1365, 1304889_._3_._peg_._2913, 1304889_._3_._peg_._2080, 1304889_._3_._peg_._1768, 1304889_._3_._peg_._1653, 1304889_._3_._peg_._1654, 1304889_._3_._peg_._1151, 1304889_._3_._peg_._1559, 1304889_._3_._peg_._1560, 1304889_._3_._peg_._2332, 1304889_._3_._peg_._2075, 1304889_._3_._peg_._435, 1304889_._3_._peg_._622, 1304889_._3_._peg_._2331, 1304889_._3_._peg_._1561, 1304889_._3_._peg_._2329, 1304889_._3_._peg_._461, 1304889_._3_._peg_._1562, 1304889_._3_._peg_._2328, 1304889_._3_._peg_._460, 1304889_._3_._peg_._109, 1304889_._3_._peg_._1412, 1304889_._3_._peg_._1400, 1304889_._3_._peg_._2307, 1304889_._3_._peg_._3440, 1304889_._3_._peg_._3437, 1304889_._3_._peg_._549, 1304889_._3_._peg_._3439, 1304889_._3_._peg_._550, 1304889_._3_._peg_._871, 1304889_._3_._peg_._526, 1304889_._3_._peg_._2920, 1304889_._3_._peg_._558, 1304889_._3_._peg_._2235, 1304889_._3_._peg_._609, 1304889_._3_._peg_._1636

Subsystem: Pyrimidine metabolism